One subsystem of blankName (saracardoso/Metabolic_Models), a genome-scale metabolic model of Homo sapiens: 11 reactions and 8 genes.

- NAD+ + pregnenolone => H+ + NADH + pregn-5-ene-3,20-dione in the cytosol. MAR01979 (EC 1.1.1.145), encoded by HSD3B1 or HSD3B2. PMID 2243100, 2770297, 1944309, 12832414. Closed in the default model.
- pregn-5-ene-3,20-dione => progesterone in the cytosol. MAR01980 (EC 5.3.3.1), encoded by HSD3B1 or HSD3B2. PMID 2243100, 2770297, 1944309, 12832414. Closed in the default model.
- H+ + NADPH + O2 + progesterone => 17alpha-hydroxyprogesterone + H2O + NADP+ in the cytosol. MAR01981 (EC 1.14.99.9), encoded by CYP17A1. PMID 10406467.
- 17alpha-hydroxyprogesterone + NADPH + O2 => 4-androstene-3,17-dione + acetate + H2O + NADP+ in the cytosol. MAR01985 (EC 1.14.99.-), encoded by CYP17A1 or BCO2. PMID 7578007, 10049998, 10049998, 7578007.
- 17alpha-hydroxyprogesterone + H+ + NADPH + O2 => 11-deoxycortisol + H2O + NADP+ in the cytosol. MAR01988 (EC 1.14.99.10), encoded by CYP21A2. PMID 3487786, 3038528. Closed in the default model.
- 17alpha-hydroxyprogesterone + NADPH + O2 <=> 4-androstene-3,17-dione + acetate + H2O + NADP+ in the endoplasmic reticulum. MAR01987 (EC 1.14.99.-), encoded by CYP17A1 or BCO2. PMID 7578007, 10049998, 10049998, 7578007.
- 11-deoxycortisol + H+ + NADPH + O2 => cortisol + H2O + NADP+ in the mitochondria. MAR01995 (EC 1.14.15.4), encoded by CYP11B1 or CYP11B2. PMID 2592361, 1741400, 9536209. Closed in the default model.
- cortisol + H+ + 2 NADPH + O2 => 11beta-hydroxyandrost-4-ene-3,17-dione + acetate + 2 H2O + 2 NADP+ in the mitochondria. MAR02000 (EC 1.14.15.4, 1.14.99.-), encoded by CYP17A1 or CYP11B1 or CYP11B2 or BCO2. PMID 10049998.
- cortisol + NADP+ => cortisone + H+ + NADPH in the cytosol. MAR01996 (EC 1.1.1.146), encoded by HSD11B1. PMID 1885595.
- cortisol + H+ + 2 NADPH + O2 => 11beta-hydroxyandrost-4-ene-3,17-dione + acetate + 2 H2O + 2 NADP+ in the cytosol. MAR01999 (EC 1.14.15.4, 1.14.99.9), encoded by CYP17A1 or CYP11B1 or CYP11B2 or BCO2. PMID 10049998.
- cortisol + H+ + 2 NADPH + O2 => 11beta-hydroxyandrost-4-ene-3,17-dione + acetate + 2 H2O + 2 NADP+ in the endoplasmic reticulum. MAR02001 (EC 1.14.15.4, 1.14.99.-), encoded by CYP17A1 or CYP11B1 or CYP11B2 or BCO2. PMID 10049998.

Subsystem: Glucocorticoid biosynthesis